One subsystem of SRR9220471.asm1 (Gibbons-Lab/2021_microbiome_course_data), a genome-scale metabolic model of an organism or community that the file does not name: 3 reactions and 4 genes.
The model file names no subsystems; reactions are grouped by the subsystem or pathway that their identifiers have in BiGG, VMH, KEGG or MetaCyc, so a group may be only a fragment of its pathway.

1. Phosphoribosylamine---glycine ligase, EC 6.3.4.13
   ATP + Glycine + 5-Phospho-beta-D-ribosylamine <=> ADP + N1-(5-Phospho-D-ribosyl)glycinamide + H+ + Phosphate  (cytosol)
   Genes: k141_21_508

2. Phosphoribosylformylglycinamidine cyclo-ligase, EC 6.3.3.1
   ATP + 2-(Formamido)-N1-(5-phospho-D-ribosyl)acetamidine => ADP + 5-amino-1-(5-phospho-D-ribosyl)imidazole + Phosphate + H+  (cytosol)
   Genes: k141_21_507

3. Phosphoribosylaminoimidazole carboxylase  ATP dependent
   5-amino-1-(5-phospho-D-ribosyl)imidazole + ATP + CO2 + H2O => 5-amino-1-(5-phospho-D-ribosyl)imidazole-4-carboxylate + ADP + 2 H+ + Phosphate  (cytosol)
   Genes: k141_21_517 and k141_21_518

Subsystem: Purine metabolism (De novo)